Metabolic pathways - Clostridium hylemonae (part 6 of 6)
KEGG pathway chyl01100
Organism: Clostridium hylemonae (Prokaryotes > Bacteria > Clostridia > Lachnoclostridium)
The steps and any description are KEGG's general ones. This genome's genes are matched to them by orthology.

## Further reactions
3'-Phosphoadenylyl sulfate <=> Adenylyl sulfate. 3'-Phosphoadenylyl sulfate + H2O <=> Adenylyl sulfate + Orthophosphate (R00508, EC 3.1.3.7). Catalysed by bifunctional oligoribonuclease and PAP phosphatase NrnA: CE91St63_15650.
D-Galactose <=> D-Tagatose (R13545, EC 5.3.1.4). Catalysed by L-arabinose isomerase: araA.
UDP-L-arabinose <=> UDP-L-arabinofuranose (R09009, EC 5.4.99.9). Catalysed by UDP-galactopyranose mutase: CE91St63_12510.
Lactose <=> alpha-D-Glucose + D-Galactose. Lactose + H2O <=> alpha-D-Glucose + D-Galactose (R01678, EC 3.2.1.23). Catalysed by beta-galactosidase: lacZ (CE91St63_22640).
Raffinose <=> Sucrose. Raffinose + H2O <=> D-Galactose + Sucrose (R01103, EC 3.2.1.22). Catalysed by alpha-galactosidase: melA (CE91St63_23790).
Raffinose <=> Melibiose. Raffinose + H2O <=> Melibiose + D-Fructose (R02410, EC 3.2.1.26). Catalysed by beta-fructofuranosidase: CE91St63_23070.
Melibiose <=> D-Glucose. Melibiose + H2O <=> D-Galactose + D-Glucose (R01101, EC 3.2.1.22). Catalysed by alpha-galactosidase: melA.
Stachyose <=> D-Gal alpha 1->6D-Gal alpha 1->6D-Glucose. Stachyose + H2O <=> D-Gal alpha 1->6D-Gal alpha 1->6D-Glucose + D-Fructose (R03635, EC 3.2.1.26). Catalysed by beta-fructofuranosidase: CE91St63_23070.
D-Gal alpha 1->6D-Gal alpha 1->6D-Glucose <=> D-Galactose. D-Gal alpha 1->6D-Gal alpha 1->6D-Glucose + H2O <=> D-Galactose + Melibiose (R05549, EC 3.2.1.22). Catalysed by alpha-galactosidase: melA.
Raffinose <=> Stachyose. Stachyose + H2O <=> Raffinose + D-Galactose (R03634, EC 3.2.1.22). Catalysed by alpha-galactosidase: melA.
sn-Glycerol 3-phosphate <=> Glycerone phosphate. sn-Glycerol 3-phosphate + NAD+ <=> Glycerone phosphate + NADH + H+ (R00842, EC 1.1.1.94). Catalysed by glycerol-3-phosphate dehydrogenase (NAD(P)+): gpsA (CE91St63_14590).
sn-Glycerol 3-phosphate <=> Glycerone phosphate. sn-Glycerol 3-phosphate + NADP+ <=> Glycerone phosphate + NADPH + H+ (R00844, EC 1.1.1.94). Catalysed by glycerol-3-phosphate dehydrogenase (NAD(P)+): gpsA.
sn-Glycerol 3-phosphate <=> Glycerol. ATP + Glycerol <=> ADP + sn-Glycerol 3-phosphate (R00847, EC 2.7.1.30). Catalysed by glycerol kinase: glpK (CE91St63_06850), glpK1_1 (CE91St63_30880), glpK1_2 (CE91St63_32670).
sn-Glycerol 3-phosphate <=> Glycerone phosphate. sn-Glycerol 3-phosphate + FAD <=> Glycerone phosphate + FADH2 (R00848, EC 1.1.5.3). Catalysed by glycerol-3-phosphate dehydrogenase: glpA (CE91St63_06860), CE91St63_19340.
sn-Glycerol 3-phosphate <=> 1-Acyl-sn-glycerol 3-phosphate. Acyl phosphate + sn-Glycerol 3-phosphate <=> 1-Acyl-sn-glycerol 3-phosphate + Orthophosphate (R12241, EC 2.3.1.275). Catalysed by acyl phosphate:glycerol-3-phosphate acyltransferase: plsY (CE91St63_14580).
Acylglycerone phosphate <=> O-Alkylglycerone phosphate. Acylglycerone phosphate + Long-chain alcohol <=> O-Alkylglycerone phosphate + Long-chain acid anion (R04311, EC 2.5.1.26). Catalysed by alkyldihydroxyacetonephosphate synthase: CE91St63_19310.
1,2-Diacyl-sn-glycerol <=> Phosphatidate. ATP + 1,2-Diacyl-sn-glycerol <=> ADP + Phosphatidate (R02240, EC 2.7.1.107). Catalysed by diacylglycerol kinase (ATP): dagK (CE91St63_30210).
N-Acetyl-D-glucosamine 6-phosphate <=> D-Glucosamine 6-phosphate. N-Acetyl-D-glucosamine 6-phosphate + H2O <=> D-Glucosamine 6-phosphate + Acetate (R02059, EC 3.5.1.25). Catalysed by N-acetylglucosamine-6-phosphate deacetylase: nagA (CE91St63_07720).
N-Acetyl-D-glucosamine 6-phosphate <=> N-Acetyl-D-mannosamine 6-phosphate (R02087, EC 5.1.3.9). Catalysed by N-acylglucosamine-6-phosphate 2-epimerase: nanE (CE91St63_07660).
Lactosylceramide <=> Globotriaosylceramide. H2O + Globotriaosylceramide <=> D-Galactose + Lactosylceramide (R05961, EC 3.2.1.22). Catalysed by alpha-galactosidase: melA.
CDP-diacylglycerol <=> Phosphatidylglycerophosphate. CDP-diacylglycerol + sn-Glycerol 3-phosphate <=> CMP + Phosphatidylglycerophosphate (R01801, EC 2.7.8.5). Catalysed by CDP-diacylglycerol---glycerol-3-phosphate 3-phosphatidyltransferase: pgsA (CE91St63_14970).
Phosphatidylglycerophosphate <=> Phosphatidylglycerol. Phosphatidylglycerophosphate + H2O <=> Phosphatidylglycerol + Orthophosphate (R02029, EC 3.1.3.27). Catalysed by phosphatidylglycerophosphatase: CE91St63_22560.
Cardiolipin <=> Phosphatidylglycerol. 2 Phosphatidylglycerol <=> Cardiolipin + Glycerol (R07390, EC 2.7.8.-). Catalysed by cardiolipin synthase A/B: cls2 (CE91St63_03800), CE91St63_20830.
D-Glucose 6-phosphate <=> D-Glucose. ATP + D-Glucose <=> ADP + D-Glucose 6-phosphate (R00299, EC 2.7.1.2). Catalysed by glucokinase: glcK.
D-Glucose 6-phosphate <=> D-Fructose 6-phosphate (R00771, EC 5.3.1.9). Catalysed by glucose-6-phosphate isomerase: pgi; glucose-6-phosphate isomerase, archaeal: CE91St63_13620.
D-Ornithine <=> 5-Amino-2-oxopentanoic acid. D-Ornithine + 2-Oxo acid <=> 5-Amino-2-oxopentanoic acid + D-Amino acid (R02459, EC 2.6.1.21). Catalysed by D-alanine transaminase: CE91St63_00860.
Lactosylceramide <=> Glucosylceramide. Lactosylceramide + H2O <=> Glucosylceramide + D-Galactose (R03355, EC 3.2.1.23). Catalysed by beta-galactosidase: lacZ.
Cys-Gly <=> Glycine + L-Cysteine. Cys-Gly + H2O <=> L-Cysteine + Glycine (R00899, EC 3.4.13.-). Catalysed by dipeptidase D: pepD_1 (CE91St63_18410), pepD_2 (CE91St63_31480).
R-S-Cysteinylglycine <=> S-Substituted L-cysteine. R-S-Cysteinylglycine + H2O <=> S-Substituted L-cysteine + Glycine (R04951, EC 3.4.13.-). Catalysed by dipeptidase D: pepD_1, pepD_2.
Glutathione disulfide <=> Glutathione. Hydrogen peroxide + 2 Glutathione <=> Glutathione disulfide + 2 H2O (R00274, EC 1.11.1.9). Catalysed by glutathione peroxidase: bsaA (CE91St63_19370).
L-Fucose <=> L-Fuculose (R03163, EC 5.3.1.25, 5.3.1.3). Catalysed by L-fucose/D-arabinose isomerase: CE91St63_31890, fucI (CE91St63_31980).
L-Fuculose 1-phosphate <=> Glycerone phosphate. L-Fuculose 1-phosphate <=> Glycerone phosphate + (S)-Lactaldehyde (R02262, EC 4.1.2.17). Catalysed by L-fuculose-phosphate aldolase: CE91St63_30360, CE91St63_31660, CE91St63_31900, CE91St63_32000, CE91St63_33220, CE91St63_33980.
Nitroalkane <=> Nitrite. Ethylnitronate + Oxygen + Reduced FMN <=> Acetaldehyde + Nitrite + FMN + H2O (R00025, EC 1.13.12.16). Catalysed by nitronate monooxygenase: CE91St63_29370.
Peptide <=> L-Proline. Peptide + H2O <=> L-Proline + Peptide (R00135, EC 3.4.11.5). Catalysed by proline iminopeptidase: pip (CE91St63_28720).
4-Hydroxy-2-oxoglutarate <=> Glyoxylate. 4-Hydroxy-2-oxoglutarate <=> Pyruvate + Glyoxylate (R00470, EC 4.1.3.42). Catalysed by 2-dehydro-3-deoxyphosphogluconate aldolase / (4S)-4-hydroxy-2-oxoglutarate aldolase: CE91St63_02570, CE91St63_13660.
L-Asparagine <=> L-Aspartate. ATP + L-Aspartate + Ammonia <=> AMP + Diphosphate + L-Asparagine (R00483, EC 6.3.1.1). Catalysed by aspartate--ammonia ligase: asnA (CE91St63_17990).
L-Asparagine <=> L-Aspartate. L-Asparagine + H2O <=> L-Aspartate + Ammonia (R00485, EC 3.5.1.1). Catalysed by L-asparaginase: aspG_1 (CE91St63_23710), aspG_2 (CE91St63_35210).
ITP <=> IMP. ITP + H2O <=> IMP + Diphosphate (R00720, EC 3.6.1.66). Catalysed by XTP/dITP diphosphohydrolase: CE91St63_29980.
Ethanol <=> Acetaldehyde. Ethanol + NADP+ <=> Acetaldehyde + NADPH + H+ (R00746, EC 1.1.1.2). Catalysed by alcohol dehydrogenase (NADP+): CE91St63_30380.
Ethanol <=> Acetaldehyde. Ethanol + NAD+ <=> Acetaldehyde + NADH + H+ (R00754, EC 1.1.1.1). Catalysed by alcohol dehydrogenase: CE91St63_02050; S-(hydroxymethyl)glutathione dehydrogenase / alcohol dehydrogenase: CE91St63_02790; acetaldehyde dehydrogenase / alcohol dehydrogenase: adhE1.
D-Sorbitol <=> D-Fructose. D-Sorbitol + NAD+ <=> D-Fructose + NADH + H+ (R00875, EC 1.1.1.14). Catalysed by L-iditol 2-dehydrogenase: gutB_1, CE91St63_30320, CE91St63_30580, CE91St63_30870, ydjJ_3.
D-Ribose <=> D-Ribose 5-phosphate. ATP + D-Ribose <=> ADP + D-Ribose 5-phosphate (R01051, EC 2.7.1.15). Catalysed by ribokinase: CE91St63_28480, rbsK (CE91St63_32680).
ADP-ribose <=> D-Ribose 5-phosphate. ADP-ribose + H2O <=> AMP + D-Ribose 5-phosphate (R01054, EC 3.6.1.13, 3.6.1.-). Catalysed by ADP-ribose diphosphatase: CE91St63_12080, CE91St63_16370.
Butanal <=> Butanoyl-CoA. Butanal + CoA + NAD+ <=> Butanoyl-CoA + NADH + H+ (R01172, EC 1.2.1.10). Catalysed by acetaldehyde dehydrogenase / alcohol dehydrogenase: adhE1.
O-Acetyl-L-homoserine <=> L-Homocysteine. O-Acetyl-L-homoserine + Hydrogen sulfide <=> L-Homocysteine + Acetate (R01287, EC 2.5.1.49). Catalysed by O-acetylhomoserine (thiol)-lyase: CE91St63_11060, CE91St63_17010.
Cob(I)alamin <=> Cobamide coenzyme. ATP + Cob(I)alamin <=> Triphosphate + Cobamide coenzyme (R01492, EC 2.5.1.17). Catalysed by cob(I)alamin adenosyltransferase: CE91St63_28920.
Deoxycytidine <=> dCMP. dCMP + H2O <=> Deoxycytidine + Orthophosphate (R01664, EC 3.1.3.5). Catalysed by 5'/3'-nucleotidase: CE91St63_09340.
(R)-S-Lactoylglutathione <=> (R)-Lactate. (R)-S-Lactoylglutathione + H2O <=> Glutathione + (R)-Lactate (R01736, EC 3.1.2.6). Catalysed by hydroxyacylglutathione hydrolase: CE91St63_21960.
O-Acetyl-L-homoserine <=> L-Homoserine. Acetyl-CoA + L-Homoserine <=> CoA + O-Acetyl-L-homoserine (R01776, EC 2.3.1.31). Catalysed by homoserine O-succinyltransferase/O-acetyltransferase: metA.
O-Acetyl-L-homoserine <=> L-Homocysteine. O-Acetyl-L-homoserine + Thiosulfate + Thioredoxin + H+ <=> L-Homocysteine + Sulfite + Thioredoxin disulfide + Acetate (R02026). Catalysed by O-acetylhomoserine (thiol)-lyase: CE91St63_11060, CE91St63_17010.
Imidazole-4-acetaldehyde <=> Imidazole-4-acetate. Imidazole-4-acetaldehyde + NAD+ + H2O <=> Imidazole-4-acetate + NADH + H+ (R04065, EC 1.2.1.3). Catalysed by aldehyde dehydrogenase (NAD+): CE91St63_26390.
(S)-Lactaldehyde <=> Methylglyoxal. (S)-Lactaldehyde + NAD+ <=> Methylglyoxal + NADH + H+ (R10715, EC 1.1.1.6). Catalysed by glycerol dehydrogenase: CE91St63_25460.
Nicotinamide-beta-riboside <=> Nicotinamide. Nicotinamide-beta-riboside + Orthophosphate <=> Nicotinamide + alpha-D-Ribose 1-phosphate (R02294, EC 2.4.2.1). Catalysed by purine-nucleoside phosphorylase: deoD.
Nicotinamide-beta-riboside <=> Nicotinamide D-ribonucleotide. Nicotinamide D-ribonucleotide + H2O <=> Nicotinamide-beta-riboside + Orthophosphate (R02323, EC 3.1.3.5). Catalysed by 5'/3'-nucleotidase: CE91St63_09340.
Nicotinamide D-ribonucleotide <=> NAD+. NAD+ + H2O <=> AMP + Nicotinamide D-ribonucleotide (R00103, EC 3.6.1.22). Catalysed by NAD+ diphosphatase: CE91St63_07420.
Nicotinamide D-ribonucleotide <=> NAD+. ATP + Nicotinamide D-ribonucleotide <=> Diphosphate + NAD+ (R00137, EC 2.7.7.18). Catalysed by nicotinate-nucleotide adenylyltransferase: nadD.
L-Rhamnulose <=> L-Rhamnulose 1-phosphate. ATP + L-Rhamnulose <=> ADP + L-Rhamnulose 1-phosphate (R03014, EC 2.7.1.5). Catalysed by rhamnulokinase: rhaB_1, CE91St63_31680, rhaB_2, rhaB_3.
L-Rhamnulose 1-phosphate <=> Glycerone phosphate. L-Rhamnulose 1-phosphate <=> Glycerone phosphate + (S)-Lactaldehyde (R02263, EC 4.1.2.19). Catalysed by rhamnulose-1-phosphate aldolase: rhaD.
Deoxycytidine <=> Deoxyuridine. Deoxycytidine + H2O <=> Deoxyuridine + Ammonia (R02485, EC 3.5.4.5). Catalysed by cytidine deaminase: cdd.
Deoxyuridine <=> dUMP. dUMP + H2O <=> Deoxyuridine + Orthophosphate (R02102, EC 3.1.3.5). Catalysed by 5'/3'-nucleotidase: CE91St63_09340.
Deoxyuridine <=> Uracil. Deoxyuridine + Orthophosphate <=> Uracil + 2-Deoxy-D-ribose 1-phosphate (R02484, EC 2.4.2.3, 2.4.2.1). Catalysed by uridine phosphorylase: udp; purine-nucleoside phosphorylase: deoD.
(R)-S-Lactoylglutathione <=> Methylglyoxal. (R)-S-Lactoylglutathione <=> Glutathione + Methylglyoxal (R02530, EC 4.4.1.5). Catalysed by lactoylglutathione lyase: gloA (CE91St63_05800), CE91St63_13550, CE91St63_19760.
beta-D-Fructose 6-phosphate <=> alpha-D-Glucose 6-phosphate. alpha-D-Glucose 6-phosphate <=> beta-D-Fructose 6-phosphate (R02740, EC 5.3.1.9). Catalysed by glucose-6-phosphate isomerase: pgi; glucose-6-phosphate isomerase, archaeal: CE91St63_13620.
2-Deoxy-D-ribose 1-phosphate <=> 2-Deoxy-D-ribose 5-phosphate (R02749, EC 5.4.2.7). Catalysed by phosphopentomutase: deoB.
2-Deoxy-D-ribose 5-phosphate <=> D-Glyceraldehyde 3-phosphate. 2-Deoxy-D-ribose 5-phosphate <=> D-Glyceraldehyde 3-phosphate + Acetaldehyde (R01066, EC 4.1.2.4). Catalysed by deoxyribose-phosphate aldolase: deoC_1 (CE91St63_00400), CE91St63_13590, CE91St63_13600, deoC_2 (CE91St63_14460).
2-Deoxy-D-ribose 5-phosphate <=> Deoxyribose. 2-Deoxy-D-ribose 5-phosphate + ADP <=> Deoxyribose + ATP (R02750, EC 2.7.1.15). Catalysed by ribokinase: CE91St63_28480, rbsK.
3-Oxoacyl-[acyl-carrier protein] <=> (3R)-3-Hydroxyacyl-[acyl-carrier protein]. (3R)-3-Hydroxyacyl-[acyl-carrier protein] + NADP+ <=> 3-Oxoacyl-[acyl-carrier protein] + NADPH + H+ (R02767, EC 1.1.1.100). Catalysed by 3-oxoacyl-[acyl-carrier protein] reductase: CE91St63_12140, fabG_4, fabG_5.
(3R)-3-Hydroxyacyl-[acyl-carrier protein] <=> trans-2,3-Dehydroacyl-[acyl-carrier protein]. (3R)-3-Hydroxyacyl-[acyl-carrier protein] <=> trans-2,3-Dehydroacyl-[acyl-carrier protein] + H2O (R10208, EC 4.2.1.59). Catalysed by 3-hydroxyacyl-[acyl-carrier-protein] dehydratase: fabZ.
UDP-N-acetylmuramoyl-L-alanine <=> UDP-N-acetylmuramoyl-L-alanyl-D-glutamate. ATP + UDP-N-acetylmuramoyl-L-alanine + D-Glutamate <=> ADP + Orthophosphate + UDP-N-acetylmuramoyl-L-alanyl-D-glutamate (R02783, EC 6.3.2.9). Catalysed by UDP-N-acetylmuramoylalanine--D-glutamate ligase: murD (CE91St63_22190).
UDP-N-acetylmuramoyl-L-alanyl-gamma-D-glutamyl-L-lysine <=> UDPMurNAc(oyl-L-Ala-D-gamma-Glu-L-Lys-D-Ala-D-Ala). ATP + UDP-N-acetylmuramoyl-L-alanyl-gamma-D-glutamyl-L-lysine + D-Alanyl-D-alanine <=> ADP + Orthophosphate + UDPMurNAc(oyl-L-Ala-D-gamma-Glu-L-Lys-D-Ala-D-Ala) (R04573, EC 6.3.2.10). Catalysed by UDP-N-acetylmuramoyl-tripeptide--D-alanyl-D-alanine ligase: murF.
UDPMurNAc(oyl-L-Ala-D-gamma-Glu-L-Lys-D-Ala-D-Ala) <=> MurAc(oyl-L-Ala-D-gamma-Glu-L-Lys-D-Ala-D-Ala)-diphospho-undecaprenol. UDPMurNAc(oyl-L-Ala-D-gamma-Glu-L-Lys-D-Ala-D-Ala) + di-trans,poly-cis-Undecaprenyl phosphate <=> UMP + MurAc(oyl-L-Ala-D-gamma-Glu-L-Lys-D-Ala-D-Ala)-diphospho-undecaprenol (R05629, EC 2.7.8.13). Catalysed by phospho-N-acetylmuramoyl-pentapeptide-transferase: mraY.
MurAc(oyl-L-Ala-D-gamma-Glu-L-Lys-D-Ala-D-Ala)-diphospho-undecaprenol <=> Undecaprenyl-diphospho-N-acetylmuramoyl-(N-acetylglucosamine)-L-alanyl-gamma-D-glutamyl-L-lysyl-D-alanyl-D-alanine. MurAc(oyl-L-Ala-D-gamma-Glu-L-Lys-D-Ala-D-Ala)-diphospho-undecaprenol + UDP-N-acetyl-alpha-D-glucosamine <=> Undecaprenyl-diphospho-N-acetylmuramoyl-(N-acetylglucosamine)-L-alanyl-gamma-D-glutamyl-L-lysyl-D-alanyl-D-alanine + UDP (R05662, EC 2.4.1.227). Catalysed by UDP-N-acetylglucosamine--N-acetylmuramyl-(pentapeptide) pyrophosphoryl-undecaprenol N-acetylglucosamine transferase: murG.
Undecaprenyl-diphospho-N-acetylmuramoyl-(N-acetylglucosamine)-L-alanyl-gamma-D-glutamyl-L-lysyl-D-alanyl-D-alanine <=> Undecaprenyl-diphospho-N-acetylmuramoyl-(N-acetylglucosamine)-L-alanyl-D-isoglutaminyl-L-lysyl-D-alanyl-D-alanine. ATP + Undecaprenyl-diphospho-N-acetylmuramoyl-(N-acetylglucosamine)-L-alanyl-gamma-D-glutamyl-L-lysyl-D-alanyl-D-alanine + Ammonia <=> ADP + Orthophosphate + Undecaprenyl-diphospho-N-acetylmuramoyl-(N-acetylglucosamine)-L-alanyl-D-isoglutaminyl-L-lysyl-D-alanyl-D-alanine (R05030, EC 6.3.5.13). Catalysed by lipid II isoglutaminyl synthase (glutamine-hydrolysing): CE91St63_10710; lipid II isoglutaminyl synthase (glutamine-hydrolysing): CE91St63_10700.
XTP <=> Xanthosine 5'-phosphate. XTP + H2O <=> Xanthosine 5'-phosphate + Diphosphate (R02720, EC 3.6.1.66). Catalysed by XTP/dITP diphosphohydrolase: CE91St63_29980.
Pantetheine <=> Pantetheine 4'-phosphate. ATP + Pantetheine <=> ADP + Pantetheine 4'-phosphate (R02971, EC 2.7.1.33). Catalysed by type III pantothenate kinase: coaX.
UDP-N-acetylmuramoyl-L-alanine <=> UDP-N-acetylmuramate. ATP + UDP-N-acetylmuramate + L-Alanine <=> ADP + Orthophosphate + UDP-N-acetylmuramoyl-L-alanine (R03193, EC 6.3.2.8). Catalysed by UDP-N-acetylmuramate--alanine ligase: murC (CE91St63_01300).
4-Trimethylammoniobutanal <=> 4-Trimethylammoniobutanoate. 4-Trimethylammoniobutanal + NAD+ + H2O <=> 4-Trimethylammoniobutanoate + NADH + H+ (R03283, EC 1.2.1.3). Catalysed by aldehyde dehydrogenase (NAD+): CE91St63_26390.
3'-AMP <=> Adenosine. 3'-AMP + H2O <=> Adenosine + Orthophosphate (R01562, EC 3.1.3.6). Catalysed by 5'/3'-nucleotidase: CE91St63_09340.
3'-UMP <=> Uridine. 3'-UMP + H2O <=> Uridine + Orthophosphate (R01877, EC 3.1.3.6). Catalysed by 5'/3'-nucleotidase: CE91St63_09340.
Carbamate <=> Carbamoyl phosphate. ATP + Carbamate <=> ADP + Carbamoyl phosphate (R01395, EC 2.7.2.2, 6.3.5.5). Catalysed by carbamate kinase: yqeA, arcC-4, CE91St63_26710; carbamoyl-phosphate synthase large subunit: carB1, CE91St63_23770; carbamoyl-phosphate synthase small subunit: carA.
D-Allose 6-phosphate <=> D-Allulose 6-phosphate (R09030, EC 5.3.1.6). Catalysed by ribose 5-phosphate isomerase B: CE91St63_31470, CE91St63_31720.
Selenophosphoric acid <=> L-Selenocysteinyl-tRNA(Sec). L-Seryl-tRNA(Sec) + Selenophosphoric acid <=> L-Selenocysteinyl-tRNA(Sec) + Orthophosphate (R08219, EC 2.9.1.1). Catalysed by L-seryl-tRNA(Ser) seleniumtransferase: selA (CE91St63_04710).
Glutaminyl-tRNA <=> L-Glutamine. ATP + L-Glutamine + tRNA(Gln) <=> AMP + Diphosphate + Glutaminyl-tRNA (R03652, EC 6.1.1.18). Catalysed by glutaminyl-tRNA synthetase: CE91St63_20860.
Glutaminyl-tRNA <=> L-Glutamyl-tRNA(Gln). Glutaminyl-tRNA + L-Glutamate + Orthophosphate + ADP <=> L-Glutamyl-tRNA(Gln) + L-Glutamine + ATP + H2O (R03905, EC 6.3.5.7). Catalysed by aspartyl-tRNA(Asn)/glutamyl-tRNA(Gln) amidotransferase subunit A: gatA (CE91St63_27860); aspartyl-tRNA(Asn)/glutamyl-tRNA(Gln) amidotransferase subunit B: gatB (CE91St63_27850); aspartyl-tRNA(Asn)/glutamyl-tRNA(Gln) amidotransferase subunit C: gatC (CE91St63_27870).
3'-CMP <=> Cytidine. 3'-CMP + H2O <=> Cytidine + Orthophosphate (R02370, EC 3.1.3.6). Catalysed by 5'/3'-nucleotidase: CE91St63_09340.
alpha-D-Galactosyl-(1->4)-beta-D-galactosyl-(1->4)-beta-D-glucosyl-(1<->1)-ceramide <=> Lactosylceramide. alpha-D-Galactosyl-(1->4)-beta-D-galactosyl-(1->4)-beta-D-glucosyl-(1<->1)-ceramide + H2O <=> D-Galactose + Lactosylceramide (R03618, EC 3.2.1.22). Catalysed by alpha-galactosidase: melA.
5-Hydroxyindoleacetaldehyde <=> 5-Hydroxyindoleacetate. 5-Hydroxyindoleacetaldehyde + NAD+ + H2O <=> 5-Hydroxyindoleacetate + H+ + NADH (R04903, EC 1.2.1.3). Catalysed by aldehyde dehydrogenase (NAD+): CE91St63_26390.
Selenohomocysteine <=> L-Selenomethionine. Selenohomocysteine + 5-Methyltetrahydropteroyltri-L-glutamate <=> L-Selenomethionine + Tetrahydropteroyltri-L-glutamate (R09365, EC 2.1.1.13). Catalysed by 5-methyltetrahydrofolate--homocysteine methyltransferase: metH.
L-Selenomethionine <=> Selenomethionyl-tRNA(Met). ATP + L-Selenomethionine + tRNA(Met) <=> AMP + Diphosphate + Selenomethionyl-tRNA(Met) (R04773, EC 6.1.1.10). Catalysed by methionyl-tRNA synthetase: metG (CE91St63_00800).
Guanosine 3'-phosphate <=> Guanosine. Guanosine 3'-phosphate + H2O <=> Guanosine + Orthophosphate (R02148, EC 3.1.3.6). Catalysed by 5'/3'-nucleotidase: CE91St63_09340.
trans-3-Chloroacrylic acid <=> trans-3-Chloroallyl aldehyde. trans-3-Chloroallyl aldehyde + H2O <=> trans-3-Chloroacrylic acid + 2 H+ (R05237, EC 1.2.1.3). Catalysed by aldehyde dehydrogenase (NAD+): CE91St63_26390.
trans-3-Chloroallyl aldehyde <=> trans-3-Chloro-2-propene-1-ol. trans-3-Chloro-2-propene-1-ol + NAD+ <=> trans-3-Chloroallyl aldehyde + NADH + H+ (R05233, EC 1.1.1.1). Catalysed by alcohol dehydrogenase: CE91St63_02050; S-(hydroxymethyl)glutathione dehydrogenase / alcohol dehydrogenase: CE91St63_02790; acetaldehyde dehydrogenase / alcohol dehydrogenase: adhE1.
cis-3-Chloroacrylic acid <=> cis-3-Chloroallyl aldehyde. cis-3-Chloroallyl aldehyde + H2O <=> cis-3-Chloroacrylic acid + 2 H+ (R05238, EC 1.2.1.3). Catalysed by aldehyde dehydrogenase (NAD+): CE91St63_26390.
cis-3-Chloroallyl aldehyde <=> cis-3-Chloro-2-propene-1-ol. cis-3-Chloro-2-propene-1-ol + NAD+ <=> cis-3-Chloroallyl aldehyde + NADH + H+ (R05234, EC 1.1.1.1). Catalysed by alcohol dehydrogenase: CE91St63_02050; S-(hydroxymethyl)glutathione dehydrogenase / alcohol dehydrogenase: CE91St63_02790; acetaldehyde dehydrogenase / alcohol dehydrogenase: adhE1.
Chloroacetic acid <=> Chloroacetaldehyde. Chloroacetaldehyde + NAD+ + H2O <=> Chloroacetic acid + NADH + H+ (R05286, EC 1.2.1.3). Catalysed by aldehyde dehydrogenase (NAD+): CE91St63_26390.
Cobalt-precorrin 3 <=> Cobalt-precorrin 4. Cobalt-precorrin 3 + S-Adenosyl-L-methionine <=> Cobalt-precorrin 4 + S-Adenosyl-L-homocysteine (R05809, EC 2.1.1.131). Catalysed by precorrin-3B C17-methyltransferase / cobalt-factor III methyltransferase: CE91St63_25790.
L-Allothreonine <=> Glycine. L-Allothreonine <=> Glycine + Acetaldehyde (R06171, EC 4.1.2.48). Catalysed by threonine aldolase: CE91St63_05840.
D-Arabitol <=> D-Xylulose. D-Arabitol + NADP+ <=> D-Xylulose + NADPH + H+ (R07143, EC 1.1.1.287). Catalysed by D-arabinitol dehydrogenase (NADP+): CE91St63_31570.
D-Arabitol <=> D-Ribulose. D-Arabitol + NADP+ <=> D-Ribulose + NADPH + H+ (R07144, EC 1.1.1.287). Catalysed by D-arabinitol dehydrogenase (NADP+): CE91St63_31570.
(R)-Lipoate <=> Lipoyl-AMP. ATP + (R)-Lipoate <=> Diphosphate + Lipoyl-AMP (R07770, EC 6.3.1.20). Catalysed by lipoate---protein ligase: CE91St63_13390, lplA2.
1D-chiro-Inositol <=> 1-Keto-D-chiro-inositol. 1D-chiro-Inositol + NAD+ <=> 1-Keto-D-chiro-inositol + NADH + H+ (R09951, EC 1.1.1.369). Catalysed by myo-inositol 2-dehydrogenase / D-chiro-inositol 1-dehydrogenase: CE91St63_12620, CE91St63_12640.
Linamarin <=> Acetone cyanohydrin. Linamarin + H2O <=> Acetone cyanohydrin + beta-D-Glucose (R10040, EC 3.2.1.21). Catalysed by beta-glucosidase: CE91St63_00660.
Propane-1,2-diol <=> Hydroxyacetone. Propane-1,2-diol + NAD+ <=> Hydroxyacetone + NADH + H+ (R10717, EC 1.1.1.6). Catalysed by glycerol dehydrogenase: CE91St63_25460.
(S)-2-Aminobutanoate <=> 2-Oxobutanoate. (S)-2-Aminobutanoate + 2-Oxoglutarate <=> 2-Oxobutanoate + L-Glutamate (R10991, EC 2.6.1.42). Catalysed by branched-chain amino acid aminotransferase: ilvE.
(R)-Lipoate <=> Enzyme N6-(lipoyl)lysine. ATP + (R)-Lipoate + [Lipoyl-carrier protein]-L-lysine <=> Protein N6-(lipoyl)lysine + AMP + Diphosphate (R11143, EC 6.3.1.20). Catalysed by lipoate---protein ligase: CE91St63_13390, lplA2.
Isomaltose <=> D-Glucose. Isomaltose + H2O <=> alpha-D-Glucose + D-Glucose (R01718, EC 3.2.1.10). Catalysed by oligo-1,6-glucosidase: CE91St63_24240.
Acyl-[acyl-carrier protein] <=> Acyl phosphate. Acyl-[acyl-carrier protein] + Orthophosphate <=> Acyl phosphate + Acyl-carrier protein (R12240, EC 2.3.1.274). Catalysed by phosphate acyltransferase: plsX (CE91St63_16790).
(R)-Lipoate <=> Lipoylprotein. ATP + (R)-Lipoate + Glycine cleavage system H <=> Lipoylprotein + AMP + Diphosphate (R12433, EC 6.3.1.20). Catalysed by lipoate---protein ligase: CE91St63_13390, lplA2.
Dihydrolipoate <=> Dihydrolipoyl-AMP. ATP + Dihydrolipoate <=> Dihydrolipoyl-AMP + Diphosphate (R12434). Catalysed by lipoate---protein ligase: CE91St63_13390, lplA2.
Daidzin <=> Daidzein. Daidzin + H2O <=> Daidzein + beta-D-Glucose (R13051, EC 3.2.1.21). Catalysed by beta-glucosidase: CE91St63_00660.
Acyl-[acyl-carrier protein] + Malonyl-[acyl-carrier protein] <=> 3-Oxoacyl-[acyl-carrier protein] + CO2 + Acyl-carrier protein (R02768, EC 2.3.1.179). Catalysed by 3-oxoacyl-[acyl-carrier-protein] synthase II: fabF.

## Other genes on the map
CE91St63_33780: hypothetical protein [K02107]
atpB_2 (CE91St63_34240): ATP synthase subunit a [K02108]
CE91St63_34220: hypothetical protein [K02109]
CE91St63_34230: hypothetical protein [K02110]
atpA_2 (CE91St63_34200): ATP synthase subunit alpha [K02111; EC 7.1.2.2, 7.2.2.1]
atpD_2 (CE91St63_34180): ATP synthase subunit beta [K02112; EC 7.1.2.2, 7.2.2.1]
CE91St63_34210: hypothetical protein [K02113]
atpC_2 (CE91St63_34170): ATP synthase epsilon chain [K02114]
CE91St63_34190: ATP synthase subunit gamma [K02115]
atpA_1 (CE91St63_33720): V-type ATP synthase alpha chain [K02117; EC 7.1.2.2, 7.2.2.1]
atpA_3 (CE91St63_35170): V-type ATP synthase alpha chain [K02117; EC 7.1.2.2, 7.2.2.1]
atpB_1 (CE91St63_33710): V-type ATP synthase beta chain [K02118]
CE91St63_35180: V-type ATP synthase subunit B [K02118]
atpC_1 (CE91St63_33740): ATP synthase subunit C [K02119]
CE91St63_35120: V-type ATP synthase subunit C [K02119]
atpD_1 (CE91St63_33700): V-type ATP synthase subunit D [K02120]
CE91St63_35190: V-type ATP synthase subunit D [K02120]
CE91St63_33750: hypothetical protein [K02121]
atpF (CE91St63_33730): V-type ATP synthase subunit F [K02122]
CE91St63_35150: V-type ATP synthase subunit F [K02122]
atpI (CE91St63_33770): V-type ATP synthase subunit I [K02123]
CE91St63_35130: hypothetical protein [K02123]
atpK (CE91St63_33760): V-type ATP synthase subunit K [K02124]
CE91St63_35140: ATPase [K02124]
fucU (CE91St63_19750): fucose isomerase [K02431; EC 5.1.3.29]
CE91St63_04180: glucosamine-6-phosphate isomerase [K02564; EC 3.5.99.6]
nagB_1 (CE91St63_07650): glucosamine-6-phosphate deaminase [K02564; EC 3.5.99.6]
nagB_2 (CE91St63_30100): glucosamine-6-phosphate deaminase [K02564; EC 3.5.99.6]
CE91St63_18580: beta-lactamase [K05364]
CE91St63_24200: penicillin-binding protein [K05366; EC 2.4.99.28, 3.4.16.4]
dacF (CE91St63_16200): D-alanyl-D-alanine carboxypeptidase [K07258; EC 3.4.16.4]
CE91St63_16260: D-alanyl-D-alanine carboxypeptidase [K07258; EC 3.4.16.4]
CE91St63_17520: hypothetical protein [K07258; EC 3.4.16.4]
CE91St63_23740: peptidase M15 [K07258; EC 3.4.16.4]
CE91St63_35870: hypothetical protein [K07258; EC 3.4.16.4]
vanYB (CE91St63_24580): D-alanyl-D-alanine carboxypeptidase [K07260; EC 3.4.17.14]
spoVD_1 (CE91St63_22210): stage V sporulation protein D [K08384]
spoVD_2 (CE91St63_22220): stage V sporulation protein D [K08384]

## Modules complete in this genome
Lysine biosynthesis, DAP dehydrogenase pathway, aspartate => lysine (M00526)
Lysine biosynthesis, DAP aminotransferase pathway, aspartate => lysine (M00527)
Valine/isoleucine biosynthesis, pyruvate => valine / 2-oxobutanoate => isoleucine (M00019)
Cysteine biosynthesis, serine => cysteine (M00021)
Ornithine biosynthesis, glutamate => ornithine (M00028)
De novo pyrimidine biosynthesis, glutamine (+ PRPP) => UMP (M00051)
C1-unit interconversion, prokaryotes (M00140)
Citrate cycle, first carbon oxidation, oxaloacetate => 2-oxoglutarate (M00010)
Glycolysis, core module involving three-carbon compounds (M00002)
Gluconeogenesis, oxaloacetate => fructose-6P (M00003)
PRPP biosynthesis, ribose-5P => PRPP (M00005)
Glycolysis (Embden-Meyerhof pathway), glucose => pyruvate (M00001)
NAD biosynthesis, aspartate => quinolinate => NAD (M00115)
Pentose phosphate pathway, non-oxidative phase, fructose-6P => ribose-5P (M00007)
Proline biosynthesis, glutamate => proline (M00015)
Coenzyme A biosynthesis, pantothenate => CoA (M00120)
Cobalamin biosynthesis, cobyrinate a,c-diamide => cobalamin (M00122)
Glycine cleavage system (M00621)
Galactose degradation, Leloir pathway, galactose => alpha-D-glucose-1P (M00632)
UDP-Gal biosynthesis, Gal => UDP-Gal (M00554)
Isoleucine biosynthesis, threonine => 2-oxobutanoate => isoleucine (M00570)
F-type ATPase, prokaryotes and chloroplasts (M00157)
V/A-type ATPase, prokaryotes (M00159)
Phosphate acetyltransferase-acetate kinase pathway, acetyl-CoA => acetate (M00579)
Leucine biosynthesis, 2-oxoisovalerate => 2-oxoisocaproate (M00432)
Fatty acid biosynthesis, elongation (M00083)
Pyruvate oxidation, pyruvate => acetyl-CoA (M00307)
Phosphatidylethanolamine (PE) biosynthesis, PA => PS => PE (M00093)
Glycogen biosynthesis, glucose-1P => glycogen/starch (M00854)
Guanine ribonucleotide degradation, GMP => Urate (M00959)
Adenine ribonucleotide degradation, AMP => Urate (M00958)
Thiamine salvage pathway, HMP/HET => TMP (M00899)
UDP-Galf biosynthesis, UDP-Glc => UDP-Galf (M01004)

## Related pathways
Glycolysis / Gluconeogenesis; Citrate cycle (TCA cycle); Pentose phosphate pathway; Pentose and glucuronate interconversions; Fructose and mannose metabolism; Galactose metabolism; Ascorbate and aldarate metabolism; Fatty acid biosynthesis; Fatty acid degradation; Secondary bile acid biosynthesis; Oxidative phosphorylation; Arginine biosynthesis; Purine metabolism; Pyrimidine metabolism; Alanine, aspartate and glutamate metabolism; Glycine, serine and threonine metabolism; Monobactam biosynthesis; Cysteine and methionine metabolism; Valine, leucine and isoleucine degradation; Valine, leucine and isoleucine biosynthesis; Lysine biosynthesis; Lysine degradation; Arginine and proline metabolism; Carbapenem biosynthesis; Histidine metabolism; Tyrosine metabolism; Phenylalanine metabolism; Benzoate degradation; Tryptophan metabolism; Phenylalanine, tyrosine and tryptophan biosynthesis; Novobiocin biosynthesis; beta-Alanine metabolism; Taurine and hypotaurine metabolism; Phosphonate and phosphinate metabolism; Selenocompound metabolism; Cyanoamino acid metabolism; D-Amino acid metabolism; Glutathione metabolism; Starch and sucrose metabolism; Other glycan degradation; Amino sugar and nucleotide sugar metabolism; Streptomycin biosynthesis; Lipopolysaccharide biosynthesis; O-Antigen nucleotide sugar biosynthesis; Exopolysaccharide biosynthesis; Peptidoglycan biosynthesis; Teichoic acid biosynthesis; Glycerolipid metabolism; Inositol phosphate metabolism; Glycerophospholipid metabolism; Sphingolipid metabolism; Pyruvate metabolism; Chloroalkane and chloroalkene degradation; Naphthalene degradation; Aminobenzoate degradation; Glyoxylate and dicarboxylate metabolism; Nitrotoluene degradation; Propanoate metabolism; Styrene degradation; Butanoate metabolism; C5-Branched dibasic acid metabolism; One carbon pool by folate; Methane metabolism; Thiamine metabolism; Riboflavin metabolism; Vitamin B6 metabolism; Nicotinate and nicotinamide metabolism; Pantothenate and CoA biosynthesis; Biotin metabolism; Lipoic acid metabolism; Folate biosynthesis; Porphyrin metabolism; Terpenoid backbone biosynthesis; Nitrogen metabolism; Sulfur metabolism; Degradation of flavonoids; Biosynthesis of various plant secondary metabolites
